AGORA2 Helicobacter pylori Hp P 4c: Fatty acid synthesis
Organism: Helicobacter pylori Hp P 4c
99 reactions and 6 genes.
Reactions are grouped by the subsystem they have in other AGORA2 strains.

1. 2-methylpropionyl-ACPmalonyl-[acyl-carrier-protein] C-acyltransferase (decarboxylating), EC 2.3.1.41
   2-methylpropionyl-ACP,isobutyryl-ACP + H+ + Malonyl-[acyl-carrier protein] -> 4-methyl-3-oxo-pentanoyl-ACP + acyl carrier protein + CO2  (cytoplasm)
   Genes: AYS34_RS03755 and AYS34_RS02085
   MetaNetX MNXR47568

2. 4-methyl-3-oxo-pentanoyl-ACPNADP+ oxidoreductase, EC 1.1.1.100
   4-methyl-3-oxo-pentanoyl-ACP + H+ + NADPH <-> 4-methyl-3-hydroxy-pentanoyl-ACP + NADP+  (cytoplasm)
   Genes: AYS34_RS03250 or AYS34_RS03765
   MetaNetX MNXR27684

3. 3-methylbutanoyl-ACPmalonyl-[acyl-carrier-protein] C-acyltransferase (decarboxylating), EC 2.3.1.41
   3-methylbutanoyl-ACP,isovaleryl-ACP + H+ + Malonyl-[acyl-carrier protein] -> 5-methyl-3-oxo-hexanoyl-ACP + acyl carrier protein + CO2  (cytoplasm)
   Genes: AYS34_RS03755 and AYS34_RS02085
   MetaNetX MNXR47561

4. 5-methyl-3-oxo-hexanoyl-ACPNADP+ oxidoreductase, EC 1.1.1.100
   5-methyl-3-oxo-hexanoyl-ACP + H+ + NADPH <-> 5-methyl-3-hydroxy-hexanoyl-ACP + NADP+  (cytoplasm)
   Genes: AYS34_RS03250 or AYS34_RS03765
   MetaNetX MNXR27659

5. 5-methyl-3-hydroxy-hexanoyl-ACP hydro-lyase, EC 4.2.1.59
   5-methyl-3-hydroxy-hexanoyl-ACP -> 5-methyl-trans-hex-2-enoyl-ACP + H2O  (cytoplasm)
   MetaNetX MNXR27660

6. 5-methyl-trans-hex-2-enoyl-ACPNAD+ oxidoreductase (A-specific), EC 1.3.1.9
   5-methyl-trans-hex-2-enoyl-ACP + H+ + NADH -> 5-methyl-hexanoyl-ACP + NAD+  (cytoplasm)
   Genes: AYS34_RS02050
   MetaNetX MNXR27713

7. 5-methyl-hexanoyl-ACPmalonyl-[acyl-carrier-protein] C-acyltransferase (decarboxylating), EC 2.3.1.41
   5-methyl-hexanoyl-ACP + H+ + Malonyl-[acyl-carrier protein] -> 7-methyl-3-oxo-octanoyl-ACP + acyl carrier protein + CO2  (cytoplasm)
   Genes: AYS34_RS02085 and AYS34_RS03755
   MetaNetX MNXR47562

8. 7-methyl-3-oxo-octanoyl-ACPNADP+ oxidoreductase, EC 1.1.1.100
   7-methyl-3-oxo-octanoyl-ACP + H+ + NADPH <-> 7-methyl-3-hydroxy-octanoyl-ACP + NADP+  (cytoplasm)
   Genes: AYS34_RS03250 or AYS34_RS03765
   MetaNetX MNXR27663

9. 7-methyl-3-hydroxy-octanoyl-ACP hydro-lyase, EC 4.2.1.59
   7-methyl-3-hydroxy-octanoyl-ACP -> 7-methyl-trans-oct-2-enoyl-ACP + H2O  (cytoplasm)
   MetaNetX MNXR27664

10. 7-methyl-trans-oct-2-enoyl-ACPNAD+ oxidoreductase (A-specific), EC 1.3.1.9
   7-methyl-trans-oct-2-enoyl-ACP + H+ + NADH -> 7-methyl-octanoyl-ACP + NAD+  (cytoplasm)
   Genes: AYS34_RS02050
   MetaNetX MNXR27714

11. 7-methyl-octanoyl-ACPmalonyl-[acyl-carrier-protein] C-acyltransferase (decarboxylating), EC 2.3.1.41
   7-methyl-octanoyl-ACP + H+ + Malonyl-[acyl-carrier protein] -> 9-methyl-3-oxo-decanoyl-ACP + acyl carrier protein + CO2  (cytoplasm)
   Genes: AYS34_RS03755 and AYS34_RS02085
   MetaNetX MNXR47563

12. 9-methyl-3-oxo-decanoyl-ACPNADP+ oxidoreductase, EC 1.1.1.100
   9-methyl-3-oxo-decanoyl-ACP + H+ + NADPH <-> 9-methyl-3-hydroxy-decanoyl-ACP + NADP+  (cytoplasm)
   Genes: AYS34_RS03250 or AYS34_RS03765
   MetaNetX MNXR27667

13. 9-methyl-3-hydroxy-decanoyl-ACP hydro-lyase, EC 4.2.1.59
   9-methyl-3-hydroxy-decanoyl-ACP -> 9-methyl-trans-dec-2-enoyl-ACP + H2O  (cytoplasm)
   MetaNetX MNXR27668

14. 9-methyl-trans-dec-2-enoyl-ACPNAD+ oxidoreductase (A-specific), EC 1.3.1.9
   9-methyl-trans-dec-2-enoyl-ACP + H+ + NADH -> 9-methyl-decanoyl-ACP + NAD+  (cytoplasm)
   Genes: AYS34_RS02050
   MetaNetX MNXR27715

15. 9-methyl-decanoyl-ACPmalonyl-[acyl-carrier-protein] C-acyltransferase (decarboxylating), EC 2.3.1.41
   9-methyl-decanoyl-ACP + H+ + Malonyl-[acyl-carrier protein] -> 11-methyl-3-oxo-dodecanoyl-ACP + acyl carrier protein + CO2  (cytoplasm)
   Genes: AYS34_RS03755 and AYS34_RS02085
   MetaNetX MNXR47564

16. 11-methyl-3-oxo-dodecanoyl-ACPNADP+ oxidoreductase, EC 1.1.1.100
   11-methyl-3-oxo-dodecanoyl-ACP + H+ + NADPH <-> 11-methyl-3-hydroxy-dodecanoyl-ACP + NADP+  (cytoplasm)
   Genes: AYS34_RS03250 or AYS34_RS03765
   MetaNetX MNXR27671

17. 11-methyl-3-hydroxy-dodecanoyl-ACP hydro-lyase, EC 4.2.1.59
   11-methyl-3-hydroxy-dodecanoyl-ACP -> 11-methyl-trans-dodec-2-enoyl-ACP + H2O  (cytoplasm)
   MetaNetX MNXR27672

18. 11-methyl-trans-dodec-2-enoyl-ACPNAD+ oxidoreductase (A-specific), EC 1.3.1.9
   11-methyl-trans-dodec-2-enoyl-ACP + H+ + NADH -> 11-methyl-dodecanoyl-ACP + NAD+  (cytoplasm)
   Genes: AYS34_RS02050
   MetaNetX MNXR27716

19. 11-methyl-dodecanoyl-ACPmalonyl-[acyl-carrier-protein] C-acyltransferase (decarboxylating), EC 2.3.1.41
   11-methyl-dodecanoyl-ACP + H+ + Malonyl-[acyl-carrier protein] -> 13-methyl-3-oxo-tetra-decanoyl-ACP + acyl carrier protein + CO2  (cytoplasm)
   Genes: AYS34_RS02085 and AYS34_RS03755
   MetaNetX MNXR47565

20. 13-methyl-3-oxo-tetra-decanoyl-ACPNADP+ oxidoreductase, EC 1.1.1.100
   13-methyl-3-oxo-tetra-decanoyl-ACP + H+ + NADPH <-> 13-methyl-3-hydroxy-tetra-decanoyl-ACP + NADP+  (cytoplasm)
   Genes: AYS34_RS03250 or AYS34_RS03765
   MetaNetX MNXR27675

21. 13-methyl-3-hydroxy-tetra-decanoyl-ACP hydro-lyase, EC 4.2.1.59
   13-methyl-3-hydroxy-tetra-decanoyl-ACP -> 13-methyl-trans-tetra-dec-2-enoyl-ACP + H2O  (cytoplasm)
   MetaNetX MNXR27676

22. 13-methyl-trans-tetra-dec-2-enoyl-ACPNAD+ oxidoreductase (A-specific), EC 1.3.1.9
   13-methyl-trans-tetra-dec-2-enoyl-ACP + H+ + NADH -> 13-methyl-tetra-decanoyl-ACP + NAD+  (cytoplasm)
   Genes: AYS34_RS02050
   MetaNetX MNXR27717

23. 13-methyl-tetra-decanoyl-ACPmalonyl-[acyl-carrier-protein] C-acyltransferase (decarboxylating), EC 2.3.1.41
   13-methyl-tetra-decanoyl-ACP + H+ + Malonyl-[acyl-carrier protein] -> 15-methyl-3-oxo-hexa-decanoyl-ACP + acyl carrier protein + CO2  (cytoplasm)
   Genes: AYS34_RS03755 and AYS34_RS02085
   MetaNetX MNXR47566

24. 15-methyl-3-oxo-hexa-decanoyl-ACPNADP+ oxidoreductase, EC 1.1.1.100
   15-methyl-3-oxo-hexa-decanoyl-ACP + H+ + NADPH <-> 15-methyl-3-hydroxy-hexa-decanoyl-ACP + NADP+  (cytoplasm)
   Genes: AYS34_RS03250 or AYS34_RS03765
   MetaNetX MNXR27679

25. 15-methyl-3-hydroxy-hexa-decanoyl-ACP hydro-lyase, EC 4.2.1.59
   15-methyl-3-hydroxy-hexa-decanoyl-ACP -> 15-methyl-trans-hexa-dec-2-enoyl-ACP + H2O  (cytoplasm)
   MetaNetX MNXR27680

26. 15-methyl-trans-hexa-dec-2-enoyl-ACPNAD+ oxidoreductase (A-specific), EC 1.3.1.9
   15-methyl-trans-hexa-dec-2-enoyl-ACP + H+ + NADH -> 15-methyl-hexa-decanoyl-ACP + NAD+  (cytoplasm)
   Genes: AYS34_RS02050
   MetaNetX MNXR27718

27. 4-methyl-3-oxo-hexanoyl-ACPmalonyl-[acyl-carrier-protein] C-acyltransferase (decarboxylating), EC 2.3.1.41
   2-methylbutanoyl-ACP,2-methylbutyryl-ACP + H+ + Malonyl-[acyl-carrier protein] -> 4-methyl-3-oxo-hexanoyl-ACP + acyl carrier protein + CO2  (cytoplasm)
   Genes: AYS34_RS03755 and AYS34_RS02085
   MetaNetX MNXR47554

28. 4-methyl-3-oxo-hexanoyl-ACPNADP+ oxidoreductase, EC 1.1.1.100
   4-methyl-3-oxo-hexanoyl-ACP + H+ + NADPH <-> 4-methyl-3-hydroxy-hexanoyl-ACP + NADP+  (cytoplasm)
   Genes: AYS34_RS03765 or AYS34_RS03250
   MetaNetX MNXR27634

29. 4-methyl-3-hydroxy-hexanoyl-ACP hydro-lyase, EC 4.2.1.59
   4-methyl-3-hydroxy-hexanoyl-ACP -> 4-methyl-trans-hex-2-enoyl-ACP + H2O  (cytoplasm)
   MetaNetX MNXR27635

30. 4-methyl-trans-hex-2-enoyl-ACPNAD+ oxidoreductase (A-specific), EC 1.3.1.9
   4-methyl-trans-hex-2-enoyl-ACP + H+ + NADH -> 4-methyl-hexanoyl-ACP + NAD+  (cytoplasm)
   Genes: AYS34_RS02050
   MetaNetX MNXR27707

31. 4-methyl-hexanoyl-ACPmalonyl-[acyl-carrier-protein] C-acyltransferase (decarboxylating), EC 2.3.1.41
   4-methyl-hexanoyl-ACP + H+ + Malonyl-[acyl-carrier protein] -> 6-methyl-3-oxo-octanoyl-ACP + acyl carrier protein + CO2  (cytoplasm)
   Genes: AYS34_RS03755 and AYS34_RS02085
   MetaNetX MNXR47555

32. 6-methyl-3-oxo-octanoyl-ACPNADP+ oxidoreductase, EC 1.1.1.100
   6-methyl-3-oxo-octanoyl-ACP + H+ + NADPH <-> 6-methyl-3-hydroxy-octanoyl-ACP + NADP+  (cytoplasm)
   Genes: AYS34_RS03765 or AYS34_RS03250
   MetaNetX MNXR27638

33. 6-methyl-3-hydroxy-octanoyl-ACP hydro-lyase, EC 4.2.1.59
   6-methyl-3-hydroxy-octanoyl-ACP -> 6-methyl-trans-oct-2-enoyl-ACP + H2O  (cytoplasm)
   MetaNetX MNXR27639

34. 6-methyl-trans-oct-2-enoyl-ACPNAD+ oxidoreductase (A-specific), EC 1.3.1.9
   6-methyl-trans-oct-2-enoyl-ACP + H+ + NADH -> 6-methyl-octanoyl-ACP + NAD+  (cytoplasm)
   Genes: AYS34_RS02050
   MetaNetX MNXR27708

35. 6-methyl-octanoyl-ACPmalonyl-[acyl-carrier-protein] C-acyltransferase (decarboxylating), EC 2.3.1.41
   6-methyl-octanoyl-ACP + H+ + Malonyl-[acyl-carrier protein] -> 8-methyl-3-oxo-decanoyl-ACP + acyl carrier protein + CO2  (cytoplasm)
   Genes: AYS34_RS02085 and AYS34_RS03755
   MetaNetX MNXR47556

36. 8-methyl-3-oxo-decanoyl-ACPNADP+ oxidoreductase, EC 1.1.1.100
   8-methyl-3-oxo-decanoyl-ACP + H+ + NADPH <-> 8-methyl-3-hydroxy-decanoyl-ACP + NADP+  (cytoplasm)
   Genes: AYS34_RS03765 or AYS34_RS03250
   MetaNetX MNXR27642

37. 8-methyl-3-hydroxy-decanoyl-ACP hydro-lyase, EC 4.2.1.59
   8-methyl-3-hydroxy-decanoyl-ACP -> 8-methyl-trans-dec-2-enoyl-ACP + H2O  (cytoplasm)
   MetaNetX MNXR27643

38. 8-methyl-trans-dec-2-enoyl-ACPNAD+ oxidoreductase (A-specific), EC 1.3.1.9
   8-methyl-trans-dec-2-enoyl-ACP + H+ + NADH -> 8-methyl-decanoyl-ACP + NAD+  (cytoplasm)
   Genes: AYS34_RS02050
   MetaNetX MNXR27709

39. 8-methyl-decanoyl-ACPmalonyl-[acyl-carrier-protein] C-acyltransferase (decarboxylating), EC 2.3.1.41
   8-methyl-decanoyl-ACP + H+ + Malonyl-[acyl-carrier protein] -> 10-methyl-3-oxo-dodecanoyl-ACP + acyl carrier protein + CO2  (cytoplasm)
   Genes: AYS34_RS03755 and AYS34_RS02085
   MetaNetX MNXR47557

40. 10-methyl-3-oxo-dodecanoyl-ACPNADP+ oxidoreductase, EC 1.1.1.100
   10-methyl-3-oxo-dodecanoyl-ACP + H+ + NADPH <-> 10-methyl-3-hydroxy-dodecanoyl-ACP + NADP+  (cytoplasm)
   Genes: AYS34_RS03250 or AYS34_RS03765
   MetaNetX MNXR27646

41. 10-methyl-3-hydroxy-dodecanoyl-ACP hydro-lyase, EC 4.2.1.59
   10-methyl-3-hydroxy-dodecanoyl-ACP -> 10-methyl-trans-dodec-2-enoyl-ACP + H2O  (cytoplasm)
   MetaNetX MNXR27647

42. 10-methyl-trans-dodec-2-enoyl-ACPNAD+ oxidoreductase (A-specific), EC 1.3.1.9
   10-methyl-trans-dodec-2-enoyl-ACP + H+ + NADH -> 10-methyl-dodecanoyl-ACP + NAD+  (cytoplasm)
   Genes: AYS34_RS02050
   MetaNetX MNXR27710

43. 10-methyl-dodecanoyl-ACPmalonyl-[acyl-carrier-protein] C-acyltransferase (decarboxylating), EC 2.3.1.41
   10-methyl-dodecanoyl-ACP + H+ + Malonyl-[acyl-carrier protein] -> 12-methyl-3-oxo-tetra-decanoyl-ACP + acyl carrier protein + CO2  (cytoplasm)
   Genes: AYS34_RS03755 and AYS34_RS02085
   MetaNetX MNXR47558

44. 12-methyl-3-oxo-tetra-decanoyl-ACPNADP+ oxidoreductase, EC 1.1.1.100
   12-methyl-3-oxo-tetra-decanoyl-ACP + H+ + NADPH <-> 12-methyl-3-hydroxy-tetra-decanoyl-ACP + NADP+  (cytoplasm)
   Genes: AYS34_RS03250 or AYS34_RS03765
   MetaNetX MNXR27650

45. 12-methyl-3-hydroxy-tetra-decanoyl-ACP hydro-lyase, EC 4.2.1.59
   12-methyl-3-hydroxy-tetra-decanoyl-ACP -> 12-methyl-trans-tetra-dec-2-enoyl-ACP + H2O  (cytoplasm)
   MetaNetX MNXR27651

46. 12-methyl-trans-tetra-dec-2-enoyl-ACPNAD+ oxidoreductase (A-specific), EC 1.3.1.9
   12-methyl-trans-tetra-dec-2-enoyl-ACP + H+ + NADH -> 12-methyl-tetra-decanoyl-ACP + NAD+  (cytoplasm)
   Genes: AYS34_RS02050
   MetaNetX MNXR27711

47. 12-methyl-tetra-decanoyl-ACPmalonyl-[acyl-carrier-protein] C-acyltransferase (decarboxylating), EC 2.3.1.41
   12-methyl-tetra-decanoyl-ACP + H+ + Malonyl-[acyl-carrier protein] -> 14-methyl-3-oxo-hexa-decanoyl-ACP + acyl carrier protein + CO2  (cytoplasm)
   Genes: AYS34_RS03755 and AYS34_RS02085
   MetaNetX MNXR47559

48. 14-methyl-3-oxo-hexa-decanoyl-ACPNADP+ oxidoreductase, EC 1.1.1.100
   14-methyl-3-oxo-hexa-decanoyl-ACP + H+ + NADPH <-> 14-methyl-3-hydroxy-hexa-decanoyl-ACP + NADP+  (cytoplasm)
   Genes: AYS34_RS03765 or AYS34_RS03250
   MetaNetX MNXR27654

49. 14-methyl-3-hydroxy-hexa-decanoyl-ACP hydro-lyase, EC 4.2.1.59
   14-methyl-3-hydroxy-hexa-decanoyl-ACP -> 14-methyl-trans-hexa-dec-2-enoyl-ACP + H2O  (cytoplasm)
   MetaNetX MNXR27655

50. 14-methyl-trans-hexa-dec-2-enoyl-ACPNAD+ oxidoreductase (A-specific), EC 1.3.1.9
   14-methyl-trans-hexa-dec-2-enoyl-ACP + H+ + NADH -> 14-methyl-hexa-decanoyl-ACP + NAD+  (cytoplasm)
   Genes: AYS34_RS02050
   MetaNetX MNXR27712

51. 10-methyl-trans-undec-2-enoyl-ACPNAD+ oxidoreductase (A-specific), EC 1.3.1.9
   10-methyl-trans-undec-2-enoyl-ACP + H+ + NADH -> 10-methyl-undecanoyl-ACP + NAD+  (cytoplasm)
   Genes: AYS34_RS02050
   MetaNetX MNXR27722

52. 10-methyl-undecanoyl-ACPmalonyl-[acyl-carrier-protein] C-acyltransferase (decarboxylating), EC 2.3.1.41
   10-methyl-undecanoyl-ACP + H+ + Malonyl-[acyl-carrier protein] -> 12-methyl-3-oxo-tridecanoyl-ACP + acyl carrier protein + CO2  (cytoplasm)
   Genes: AYS34_RS03755 and AYS34_RS02085
   MetaNetX MNXR47572

53. 12-methyl-3-oxo-tridecanoyl-ACPNADP+ oxidoreductase, EC 1.1.1.100
   12-methyl-3-oxo-tridecanoyl-ACP + H+ + NADPH <-> 12-methyl-3-hydroxy-tridecanoyl-ACP + NADP+  (cytoplasm)
   Genes: AYS34_RS03250 or AYS34_RS03765
   MetaNetX MNXR27700

54. 12-methyl-trans-tridec-2-enoyl-ACPNAD+ oxidoreductase (A-specific), EC 1.3.1.9
   12-methyl-trans-tridec-2-enoyl-ACP + H+ + NADH -> 12-methyl-tridecanoyl-ACP + NAD+  (cytoplasm)
   Genes: AYS34_RS02050
   MetaNetX MNXR27723

55. 12-methyl-tridecanoyl-ACPmalonyl-[acyl-carrier-protein] C-acyltransferase (decarboxylating), EC 2.3.1.41
   12-methyl-tridecanoyl-ACP + H+ + Malonyl-[acyl-carrier protein] -> 14-methyl-3-oxo-pentadecanoyl-ACP + acyl carrier protein + CO2  (cytoplasm)
   Genes: AYS34_RS02085 and AYS34_RS03755
   MetaNetX MNXR47573

56. 14-methyl-3-oxo-pentadecanoyl-ACPNADP+ oxidoreductase, EC 1.1.1.100
   14-methyl-3-oxo-pentadecanoyl-ACP + H+ + NADPH <-> 14-methyl-3-hydroxy-pentadecanoyl-ACP + NADP+  (cytoplasm)
   Genes: AYS34_RS03765 or AYS34_RS03250
   MetaNetX MNXR27704

57. 14-methyl-trans-pentadec-2-enoyl-ACPNAD+ oxidoreductase (A-specific), EC 1.3.1.9
   14-methyl-trans-pentadec-2-enoyl-ACP + H+ + NADH -> 14-methyl-pentadecanoyl-ACP + NAD+  (cytoplasm)
   Genes: AYS34_RS02050
   MetaNetX MNXR27724

58. enoyl-[acyl-carrier-protein] reductase (NADH) (n-C16:0), EC 1.3.1.9
   H+ + NADH + trans-Hexadec-2-enoyl-[acyl-carrier protein] -> NAD+ + Palmitoyl-ACP (n-C16:0ACP)  (cytoplasm)
   Genes: AYS34_RS02050
   MetaNetX MNXR74372

59. 3-oxoacyl-[acyl-carrier-protein] synthase (n-C18:0), EC 2.3.1.41
   H+ + Malonyl-[acyl-carrier protein] + Palmitoyl-ACP (n-C16:0ACP) -> 3-Oxooctadecanoyl-[acyl-carrier protein] + acyl carrier protein + CO2  (cytoplasm)
   Genes: AYS34_RS02085 and AYS34_RS03755
   MetaNetX MNXR79893

60. 3-oxoacyl-[acyl-carrier-protein] reductase (n-C18:0), EC 1.1.1.100
   3-Oxooctadecanoyl-[acyl-carrier protein] + H+ + NADPH <-> (R)-3-Hydroxyoctadecanoyl-[acyl-carrier protein] + NADP+  (cytoplasm)
   Genes: AYS34_RS03250 or AYS34_RS03765
   MetaNetX MNXR27735

61. enoyl-[acyl-carrier-protein] reductase (NADH) (n-C18:0), EC 1.3.1.9
   H+ + NADH + trans-octadec-2-enoyl-[acyl-carrier protein] -> NAD+ + Octadecanoyl-ACP (n-C18:0ACP)  (cytoplasm)
   Genes: AYS34_RS02050
   MetaNetX MNXR27738

62. 4-methyl-trans-pent-2-enoyl-ACPNAD+ oxidoreductase (A-specific), EC 1.3.1.9
   4-methyl-trans-pent-2-enoyl-ACP + H+ + NADH -> 4-methyl-pentanoyl-ACP + NAD+  (cytoplasm)
   Genes: AYS34_RS02050
   MetaNetX MNXR27719

63. 4-methyl-pentanoyl-ACPmalonyl-[acyl-carrier-protein] C-acyltransferase (decarboxylating), EC 2.3.1.41
   4-methyl-pentanoyl-ACP + H+ + Malonyl-[acyl-carrier protein] -> 6-methyl-3-oxo-heptanoyl-ACP + acyl carrier protein + CO2  (cytoplasm)
   Genes: AYS34_RS03755 and AYS34_RS02085
   MetaNetX MNXR47569

64. 6-methyl-3-oxo-heptanoyl-ACPNADP+ oxidoreductase, EC 1.1.1.100
   6-methyl-3-oxo-heptanoyl-ACP + H+ + NADPH <-> 6-methyl-3-hydroxy-heptanoyl-ACP + NADP+  (cytoplasm)
   Genes: AYS34_RS03765 or AYS34_RS03250
   MetaNetX MNXR27688

65. 6-methyl-trans-hept-2-enoyl-ACPNAD+ oxidoreductase (A-specific), EC 1.3.1.9
   6-methyl-trans-hept-2-enoyl-ACP + H+ + NADH -> 6-methyl-heptanoyl-ACP + NAD+  (cytoplasm)
   Genes: AYS34_RS02050
   MetaNetX MNXR27720

66. 6-methyl-heptanoyl-ACPmalonyl-[acyl-carrier-protein] C-acyltransferase (decarboxylating), EC 2.3.1.41
   6-methyl-heptanoyl-ACP + H+ + Malonyl-[acyl-carrier protein] -> 8-methyl-3-oxo-nonanoyl-ACP + acyl carrier protein + CO2  (cytoplasm)
   Genes: AYS34_RS02085 and AYS34_RS03755
   MetaNetX MNXR47570

67. 8-methyl-3-oxo-nonanoyl-ACPNADP+ oxidoreductase, EC 1.1.1.100
   8-methyl-3-oxo-nonanoyl-ACP + H+ + NADPH <-> 8-methyl-3-hydroxy-nonanoyl-ACP + NADP+  (cytoplasm)
   Genes: AYS34_RS03765 or AYS34_RS03250
   MetaNetX MNXR27692

68. 8-methyl-trans-non-2-enoyl-ACPNAD+ oxidoreductase (A-specific), EC 1.3.1.9
   8-methyl-trans-non-2-enoyl-ACP + H+ + NADH -> 8-methyl-nonanoyl-ACP + NAD+  (cytoplasm)
   Genes: AYS34_RS02050
   MetaNetX MNXR27721

69. 8-methyl-nonanoyl-ACPmalonyl-[acyl-carrier-protein] C-acyltransferase (decarboxylating), EC 2.3.1.41
   8-methyl-nonanoyl-ACP + H+ + Malonyl-[acyl-carrier protein] -> 10-methyl-3-oxo-undecanoyl-ACP + acyl carrier protein + CO2  (cytoplasm)
   Genes: AYS34_RS03755 and AYS34_RS02085
   MetaNetX MNXR47571

70. 10-methyl-3-oxo-undecanoyl-ACPNADP+ oxidoreductase, EC 1.1.1.100
   10-methyl-3-oxo-undecanoyl-ACP + H+ + NADPH <-> 10-methyl-3-hydroxy-undecanoyl-ACP + NADP+  (cytoplasm)
   Genes: AYS34_RS03765 or AYS34_RS03250
   MetaNetX MNXR27696

71. Fatty-Acid- Coenzyme A Ligase (Tetradecanoate), EC 6.2.1.3
   ATP + CoA + tetradecanoate (n-C14:0) -> AMP + Diphosphate + Tetradecanoyl-CoA (n-C14:0CoA)  (cytoplasm)

72. beta-ketoacyl-ACP synthase, EC 2.3.1.41
   Acetyl-ACP + H+ + Malonyl-[acyl-carrier protein] -> acyl carrier protein + Acetoacetyl-ACP + CO2  (cytoplasm)
   Genes: AYS34_RS02085 and AYS34_RS03755
   MetaNetX MNXR83172

73. 3-oxoacyl-[acyl-carrier-protein] reductase (n-C4:0), EC 1.1.1.100
   Acetoacetyl-ACP + H+ + NADPH <-> (3R)-3-Hydroxyacyl-[acyl-carrier protein] + NADP+  (cytoplasm)
   Genes: AYS34_RS03250 or AYS34_RS03765 or WP_001160839.1
   MetaNetX MNXR74285

74. 3-hydroxyacyl-[acyl-carrier-protein] dehydratase (n-C4:0), EC 4.2.1.59
   (3R)-3-Hydroxyacyl-[acyl-carrier protein] -> But-2-enoyl-[acyl-carrier protein] + H2O  (cytoplasm)
   MetaNetX MNXR71008

75. enoyl-[acyl-carrier-protein] reductase (NADH) (n-C4:0), EC 1.3.1.9
   But-2-enoyl-[acyl-carrier protein] + H+ + NADH -> Butyryl-ACP (n-C4:0ACP) + NAD+  (cytoplasm)
   Genes: AYS34_RS02050

76. 3-oxoacyl-[acyl-carrier-protein] synthase (n-C6:0), EC 2.3.1.41
   Butyryl-ACP (n-C4:0ACP) + H+ + Malonyl-[acyl-carrier protein] -> 3-Oxohexanoyl-[acyl-carrier protein] + acyl carrier protein + CO2  (cytoplasm)
   Genes: AYS34_RS03755 and AYS34_RS02085
   MetaNetX MNXR81385

77. 3-oxoacyl-[acyl-carrier-protein] reductase (n-C6:0), EC 1.1.1.100
   3-Oxohexanoyl-[acyl-carrier protein] + H+ + NADPH <-> (R)-3-Hydroxyhexanoyl-[acyl-carrier protein] + NADP+  (cytoplasm)
   Genes: AYS34_RS03250 or AYS34_RS03765 or WP_001160839.1
   MetaNetX MNXR68190

78. 3-hydroxyacyl-[acyl-carrier-protein] dehydratase (n-C6:0), EC 4.2.1.59
   (R)-3-Hydroxyhexanoyl-[acyl-carrier protein] -> H2O + trans-Hex-2-enoyl-[acyl-carrier protein]  (cytoplasm)
   MetaNetX MNXR68177

79. enoyl-[acyl-carrier-protein] reductase (NADH) (n-C6:0), EC 1.3.1.9
   H+ + NADH + trans-Hex-2-enoyl-[acyl-carrier protein] -> Hexanoyl-ACP (n-C6:0ACP) + NAD+  (cytoplasm)
   Genes: AYS34_RS02050
   MetaNetX MNXR68780

80. 3-oxoacyl-[acyl-carrier-protein] synthase (n-C8:0), EC 2.3.1.41
   H+ + Hexanoyl-ACP (n-C6:0ACP) + Malonyl-[acyl-carrier protein] -> 3-Oxooctanoyl-[acyl-carrier protein] + acyl carrier protein + CO2  (cytoplasm)
   Genes: AYS34_RS02085 and AYS34_RS03755
   MetaNetX MNXR81386

81. 3-oxoacyl-[acyl-carrier-protein] reductase (n-C8:0), EC 1.1.1.100
   3-Oxooctanoyl-[acyl-carrier protein] + H+ + NADPH <-> (R)-3-Hydroxyoctanoyl-[acyl-carrier protein] + NADP+  (cytoplasm)
   Genes: AYS34_RS03250 or AYS34_RS03765 or WP_001160839.1
   MetaNetX MNXR68191

82. 3-hydroxyacyl-[acyl-carrier-protein] dehydratase (n-C8:0), EC 4.2.1.59
   (R)-3-Hydroxyoctanoyl-[acyl-carrier protein] -> H2O + trans-Oct-2-enoyl-[acyl-carrier protein]  (cytoplasm)
   MetaNetX MNXR68178

83. enoyl-[acyl-carrier-protein] reductase (NADH) (n-C8:0), EC 1.3.1.9
   H+ + NADH + trans-Oct-2-enoyl-[acyl-carrier protein] -> NAD+ + Octanoyl-ACP (n-C8:0ACP)  (cytoplasm)
   Genes: AYS34_RS02050
   MetaNetX MNXR68782

84. 3-oxoacyl-[acyl-carrier-protein] synthase (n-C10:0), EC 2.3.1.41
   H+ + Malonyl-[acyl-carrier protein] + Octanoyl-ACP (n-C8:0ACP) -> 3-Oxodecanoyl-[acyl-carrier protein] + acyl carrier protein + CO2  (cytoplasm)
   Genes: AYS34_RS02085 and AYS34_RS03755
   MetaNetX MNXR81380

85. 3-oxoacyl-[acyl-carrier-protein] reductase (n-C10:0), EC 1.1.1.100
   3-Oxodecanoyl-[acyl-carrier protein] + H+ + NADPH <-> (R)-3-Hydroxydecanoyl-[acyl-carrier protein] + NADP+  (cytoplasm)
   Genes: AYS34_RS03765 or AYS34_RS03250 or WP_001160839.1
   MetaNetX MNXR68183

86. 3-hydroxyacyl-[acyl-carrier-protein] dehydratase (n-C10:0), EC 4.2.1.59
   (R)-3-Hydroxydecanoyl-[acyl-carrier protein] -> H2O + trans-Dec-2-enoyl-[acyl-carrier protein]  (cytoplasm)
   MetaNetX MNXR68167

87. enoyl-[acyl-carrier-protein] reductase (NADH) (n-C10:0), EC 1.3.1.9
   H+ + NADH + trans-Dec-2-enoyl-[acyl-carrier protein] -> Decanoyl-ACP (n-C10:0ACP) + NAD+  (cytoplasm)
   Genes: AYS34_RS02050
   MetaNetX MNXR68768

88. 3-oxoacyl-[acyl-carrier-protein] synthase (n-C12:0), EC 2.3.1.41
   Decanoyl-ACP (n-C10:0ACP) + H+ + Malonyl-[acyl-carrier protein] -> 3-Oxododecanoyl-[acyl-carrier protein] + acyl carrier protein + CO2  (cytoplasm)
   Genes: AYS34_RS03755 and AYS34_RS02085
   MetaNetX MNXR81381

89. 3-oxoacyl-[acyl-carrier-protein] reductase (n-C12:0), EC 1.1.1.100
   3-Oxododecanoyl-[acyl-carrier protein] + H+ + NADPH <-> (R)-3-Hydroxydodecanoyl-[acyl-carrier protein] + NADP+  (cytoplasm)
   Genes: AYS34_RS03765 or AYS34_RS03250 or WP_001160839.1
   MetaNetX MNXR68184

90. 3-hydroxyacyl-[acyl-carrier-protein] dehydratase (n-C12:0), EC 4.2.1.59
   (R)-3-Hydroxydodecanoyl-[acyl-carrier protein] -> H2O + trans-Dodec-2-enoyl-[acyl-carrier protein]  (cytoplasm)
   MetaNetX MNXR68168

91. enoyl-[acyl-carrier-protein] reductase (NADH) (n-C12:0), EC 1.3.1.9
   H+ + NADH + trans-Dodec-2-enoyl-[acyl-carrier protein] -> Dodecanoyl-ACP (n-C12:0ACP) + NAD+  (cytoplasm)
   Genes: AYS34_RS02050
   MetaNetX MNXR68770

92. 3-oxoacyl-[acyl-carrier-protein] synthase (n-C14:0), EC 2.3.1.41
   Dodecanoyl-ACP (n-C12:0ACP) + H+ + Malonyl-[acyl-carrier protein] -> 3-Oxotetradecanoyl-[acyl-carrier protein] + acyl carrier protein + CO2  (cytoplasm)
   Genes: AYS34_RS02085 and AYS34_RS03755
   MetaNetX MNXR81382

93. 3-oxoacyl-[acyl-carrier-protein] reductase (n-C14:0), EC 1.1.1.100
   3-Oxotetradecanoyl-[acyl-carrier protein] + H+ + NADPH <-> (R)-3-Hydroxytetradecanoyl-[acyl-carrier protein] + NADP+  (cytoplasm)
   Genes: AYS34_RS03250 or AYS34_RS03765 or WP_001160839.1
   MetaNetX MNXR68185

94. 3-hydroxyacyl-[acyl-carrier-protein] dehydratase (n-C14:0), EC 4.2.1.59
   (R)-3-Hydroxytetradecanoyl-[acyl-carrier protein] -> H2O + trans-Tetradec-2-enoyl-[acyl-carrier protein]  (cytoplasm)
   MetaNetX MNXR68170

95. enoyl-[acyl-carrier-protein] reductase (NADH) (n-C14:0), EC 1.3.1.9
   H+ + NADH + trans-Tetradec-2-enoyl-[acyl-carrier protein] -> Myristoyl-ACP (n-C14:0ACP) + NAD+  (cytoplasm)
   Genes: AYS34_RS02050
   MetaNetX MNXR68773

96. 3-oxoacyl-[acyl-carrier-protein] synthase (n-C16:0), EC 2.3.1.41
   H+ + Malonyl-[acyl-carrier protein] + Myristoyl-ACP (n-C14:0ACP) -> 3-Oxohexadecanoyl-[acyl-carrier protein] + acyl carrier protein + CO2  (cytoplasm)
   Genes: AYS34_RS03755 and AYS34_RS02085
   MetaNetX MNXR81383

97. 3-oxoacyl-[acyl-carrier-protein] reductase (n-C16:0), EC 1.1.1.100
   3-Oxohexadecanoyl-[acyl-carrier protein] + H+ + NADPH <-> R-3-hydroxypalmitoyl-[acyl-carrier protein] + NADP+  (cytoplasm)
   Genes: AYS34_RS03250 or AYS34_RS03765 or WP_001160839.1
   MetaNetX MNXR68186

98. Fatty acid biosynthesis (n-C18:0)
   Acetoacetyl-ACP + 23 H+ + 7 Malonyl-[acyl-carrier protein] + 16 NADPH -> 7 acyl carrier protein + 7 CO2 + 8 H2O + 16 NADP+ + Octadecanoyl-ACP (n-C18:0ACP)  (cytoplasm)

99. Fatty Acid Synthase Polyunsaturated Fatty Acid Biosynthesis, EC 2.3.1.85
   3-Oxostearoyl-ACP + H+ + NADPH -> 3-Hydroxystearoyl-ACP + NADP+  (cytoplasm)
   Genes: WP_001160839.1
   MetaNetX MNXR68187